gluconeogenesis I in an organism or community that the file does not name
Subsystem of UTI89 (AuReMe/MeneVal), a genome-scale metabolic model of an organism or community that the file does not name. It holds 13 reactions and 27 genes.

1. NAD-dependent malic enzyme
   (S)-malate + NAD+ → pyruvate + CO2 + NADH  (cytosol)
   Genes: UTI89_C1697

2. phosphoenolpyruvate synthase
   H2O + ATP + pyruvate ⇌ 2 H+ + phosphate + phosphoenolpyruvate + AMP  (cytosol)
   Genes: UTI89_C1895

3. enolase
   2-phospho-D-glycerate ⇌ H2O + phosphoenolpyruvate  (cytosol)
   Genes: (UTI89_C1768) or (UTI89_C3148) or (UTI89_C4552)

4. 2,3-bisphosphoglycerate-independent phosphoglycerate mutase
   2-phospho-D-glycerate ⇌ 3-phospho-D-glycerate  (cytosol)
   Genes: (UTI89_C4157) or (UTI89_C0752) or (UTI89_C5168)

5. phosphoglycerate kinase
   3-phospho-D-glycerate + ATP ⇌ 3-phospho-D-glyceroyl phosphate + ADP  (cytosol)
   Genes: UTI89_C3309

6. glyceraldehyde-3-phosphate dehydrogenase A
   D-glyceraldehyde 3-phosphate + phosphate + NAD+ ⇌ H+ + 3-phospho-D-glyceroyl phosphate + NADH  (cytosol)
   Genes: (UTI89_C1638) or (UTI89_C1975)

7. hypothetical protein
   β-D-fructose 1,6-bisphosphate ⇌ glycerone phosphate + D-glyceraldehyde 3-phosphate  (cytosol)
   Genes: (UTI89_C3308) or (UTI89_C2371) or (UTI89_C1969) or (UTI89_C4005) or (UTI89_C4203)

8. triosephosphate isomerase
   D-glyceraldehyde 3-phosphate ⇌ glycerone phosphate  (cytosol)
   Genes: UTI89_C4503

9. fructose-1,6-bisphosphatase
   β-D-fructose 1,6-bisphosphate + H2O → phosphate + β-D-fructofuranose 6-phosphate  (cytosol)
   Genes: (UTI89_C4836) or (UTI89_C4509) or (UTI89_C0764)

10. glucose-6-phosphate isomerase
   D-glucopyranose 6-phosphate ⇌ β-D-fructofuranose 6-phosphate  (cytosol)
   Genes: UTI89_C4593

11. malate dehydrogenase
   (S)-malate + NAD+ ⇌ oxaloacetate + NADH + H+  (cytosol)
   Genes: (UTI89_C3667) or (UTI89_C1697) or (UTI89_C0804) or (UTI89_C4117) or (UTI89_C2490)

12. ATP phosphoenolpyruvate carboxykinase
   oxaloacetate + ATP → phosphoenolpyruvate + ADP + CO2  (cytosol)
   Genes: UTI89_C3903

13. NADP-dependent malate dehydrogenase
   (S)-malate + NADP+ → pyruvate + CO2 + NADPH  (cytosol)
   Genes: UTI89_C2787